Nitrogen cycle - Streptomyces vinaceusdrappus
KEGG pathway svq01310
Organism: Streptomyces vinaceusdrappus (Prokaryotes > Bacteria > Actinomycetota > Streptomyces)
Genes are placed on KEGG's reference pathway by orthology. The organism may not use every step.
Only part of this genome's gene assignments is listed here.
Class: Pathway map

Dissimilatory nitrate reduction, nitrate => ammonia (module M00530, complete in this genome):
(1) Nitrate => Nitrite. Nitrite + Acceptor + H2O <=> Nitrate + Reduced acceptor (R00798, EC 1.7.99.-). Catalysed by nitrate reductase / nitrite oxidoreductase, beta subunit: narH (N6Q81_28595); nitrate reductase gamma subunit: narI (N6Q81_28585). Alternatively: Nitrate + Hydroquinone <=> Nitrite + Quinone + H2O (R09497, EC 1.7.5.1). Catalysed by nitrate reductase / nitrite oxidoreductase, beta subunit: narH; nitrate reductase gamma subunit: narI.
(2) Nitrite => Ammonia. Ammonia + 3 NAD+ + 2 H2O <=> Nitrite + 3 NADH + 3 H+ (R00787, EC 1.7.1.15). Catalysed by nitrite reductase (NADH) small subunit: nirD (N6Q81_11635).

Modules complete in this genome:
Dissimilatory nitrate reduction, nitrate => ammonia (M00530)
